NAD Metabolism in Clostridium cadaveris AGR2141
Subsystem of EMBL GEMs Clostridium cadaveris AGR2141, a genome-scale metabolic model of Clostridium cadaveris AGR2141. It holds 5 reactions and 4 genes.
The model file names no subsystems; reactions are grouped by the subsystem or pathway that their identifiers have in BiGG, VMH, KEGG or MetaCyc, so a group may be only a fragment of its pathway.

1. Nicotinate-mononucleotide adenylyltransferase, EC 6.3.5.1
   ATP + Deamino-NAD+ + L-Glutamine + H2O → AMP + L-Glutamate + H+ + NAD+ + Diphosphate  (cytosol)
   Genes: KQH81_RS09270

2. Nicotinamide ribonucleotide phosphohydrolase, EC 3.1.3.5
   H2O + NMN → Phosphate + N Ribosylnicotinamide C11H15N2O5  (cytosol)
   Genes: KQH81_RS03790 or surE or WP_081670278.1

3. Purine nucleoside phosphorylase, EC 2.4.2.1
   Phosphate + N Ribosylnicotinamide C11H15N2O5 ⇌ H+ + Nicotinamide + Alpha-D-Ribose 1-phosphate  (cytosol)

4. Nicotinate D-ribonucleotide synthase (ATP), EC 2.7.1.173
   ATP + Nicotinate D-ribonucleoside → ADP + H+ + Nicotinate D-ribonucleotide  (cytosol)
   Genes: KQH81_RS03790 or WP_081670278.1

5. 5'-nucleotidase, EC 3.1.3.5
   H2O + Nicotinate D-ribonucleotide → Phosphate + Nicotinate D-ribonucleoside  (cytosol)
   Genes: surE or WP_081670278.1

Genes: KQH81_RS09270, KQH81_RS03790, WP_081670278.1, surE